Pathway: Nucleotide metabolism - Phaeobacter inhibens 2.10
KEGG pathway pgl01232
Organism: Phaeobacter inhibens 2.10 (Prokaryotes > Bacteria > Alphaproteobacteria > Phaeobacter)
Projected from a reference pathway through KEGG orthologs, so not all of it need apply to this organism.
Class: Pathway map

## Guanine ribonucleotide biosynthesis, IMP => GDP,GTP (module M00050, complete in this genome)
1) IMP => Xanthosine 5'-phosphate. IMP + NAD+ + H2O <=> Xanthosine 5'-phosphate + NADH + H+ (R01130, EC 1.1.1.205). Catalysed by IMP dehydrogenase: guaB (PGA2_c15110).
2) Xanthosine 5'-phosphate => GMP. ATP + Xanthosine 5'-phosphate + Ammonia <=> AMP + Diphosphate + GMP (R01230, EC 6.3.5.2). Catalysed by GMP synthase (glutamine-hydrolysing): guaA (PGA2_c14530). Alternatively: ATP + Xanthosine 5'-phosphate + L-Glutamine + H2O <=> AMP + Diphosphate + GMP + L-Glutamate (R01231, EC 6.3.5.2). Catalysed by GMP synthase (glutamine-hydrolysing): guaA.
3) GMP <=> GDP. ATP + GMP <=> ADP + GDP (R00332, EC 2.7.4.8). Catalysed by guanylate kinase: gmk (PGA2_c15690).
4) GDP <=> GTP. ATP + GDP <=> ADP + GTP (R00330, EC 2.7.4.6). Catalysed by nucleoside-diphosphate kinase: ndk (PGA2_c18460).

## Pyrimidine ribonucleotide biosynthesis, UMP => UDP/UTP,CDP/CTP (module M00052, complete in this genome)
1) UMP <=> UDP. ATP + UMP <=> ADP + UDP (R00158, EC 2.7.4.22). Catalysed by uridylate kinase: pyrH (PGA2_c14110).
2) UDP <=> UTP. ATP + UDP <=> ADP + UTP (R00156, EC 2.7.4.6). Catalysed by nucleoside-diphosphate kinase: ndk.
3) UTP => CTP. ATP + UTP + Ammonia <=> ADP + Orthophosphate + CTP (R00571, EC 6.3.4.2). Catalysed by CTP synthase: pyrG (PGA2_c21920). Alternatively: ATP + UTP + L-Glutamine + H2O <=> ADP + Orthophosphate + CTP + L-Glutamate (R00573, EC 6.3.4.2). Catalysed by CTP synthase: pyrG.
4) CTP <=> CDP. ATP + CDP <=> ADP + CTP (R00570, EC 2.7.4.6). Catalysed by nucleoside-diphosphate kinase: ndk.

## Adenine ribonucleotide degradation, AMP => Urate (module M00958, complete in this genome)
1) AMP => IMP. Reaction R00181. No gene is listed for this step.
2) IMP => Inosine. IMP + H2O <=> Inosine + Orthophosphate (R01126, EC 3.1.3.5). Catalysed by 5'/3'-nucleotidase: surE (PGA2_c10620); 5'-nucleotidase / UDP-sugar diphosphatase: PGA2_c12160.
3) From the substrate of step 1: AMP => Adenosine. AMP + H2O <=> Adenosine + Orthophosphate (R00183, EC 3.1.3.5). Catalysed by 5'/3'-nucleotidase: surE; 5'-nucleotidase / UDP-sugar diphosphatase: PGA2_c12160.
4) Adenosine => Inosine. Adenosine + H2O <=> Inosine + Ammonia (R01560, EC 3.5.4.4). Catalysed by purine-nucleoside/S-methyl-5'-thioadenosine phosphorylase / adenosine deaminase: PGA2_c22750.
5) Inosine <=> Hypoxanthine. Inosine + Orthophosphate <=> Hypoxanthine + alpha-D-Ribose 1-phosphate (R01863, EC 2.4.2.1). Catalysed by purine-nucleoside phosphorylase: deoD (PGA2_c03370); purine-nucleoside/S-methyl-5'-thioadenosine phosphorylase / adenosine deaminase: PGA2_c22750.
6) Hypoxanthine => Xanthine. Hypoxanthine + NAD+ + H2O <=> Xanthine + NADH + H+ (R01768, EC 1.17.1.4). Catalysed by xanthine dehydrogenase small subunit: xdhA (PGA2_c26100); xanthine dehydrogenase large subunit: xdhB (PGA2_c26110).
7) Xanthine => Urate. Xanthine + NAD+ + H2O <=> Urate + NADH + H+ (R02103, EC 1.17.1.4). Catalysed by xanthine dehydrogenase small subunit: xdhA; xanthine dehydrogenase large subunit: xdhB.

## Adenine ribonucleotide biosynthesis, IMP => ADP,ATP (module M00049, complete in this genome)
1) IMP => N6-(1,2-Dicarboxyethyl)-AMP. GTP + IMP + L-Aspartate <=> GDP + Orthophosphate + N6-(1,2-Dicarboxyethyl)-AMP (R01135, EC 6.3.4.4). Catalysed by adenylosuccinate synthase: purA (PGA2_c21780).
2) N6-(1,2-Dicarboxyethyl)-AMP => AMP. N6-(1,2-Dicarboxyethyl)-AMP <=> Fumarate + AMP (R01083, EC 4.3.2.2). Catalysed by adenylosuccinate lyase: purB (PGA2_c17870).
3) AMP <=> ADP. ATP + AMP <=> 2 ADP (R00127, EC 2.7.4.3). Catalysed by adenylate kinase: adk1 (PGA2_c12890), adk2 (PGA2_c29010).
4) ADP <=> ATP. ATP + NDP <=> ADP + Nucleoside triphosphate (R00331, EC 2.7.4.6). Catalysed by nucleoside-diphosphate kinase: ndk.

## Guanine ribonucleotide degradation, GMP => Urate (module M00959, complete in this genome)
1) GMP => Guanosine. GMP + H2O <=> Guanosine + Orthophosphate (R01227, EC 3.1.3.5). Catalysed by 5'/3'-nucleotidase: surE; 5'-nucleotidase / UDP-sugar diphosphatase: PGA2_c12160.
2) Guanosine <=> Guanine. Guanosine + Orthophosphate <=> Guanine + alpha-D-Ribose 1-phosphate (R02147, EC 2.4.2.1). Catalysed by purine-nucleoside phosphorylase: deoD; purine-nucleoside/S-methyl-5'-thioadenosine phosphorylase / adenosine deaminase: PGA2_c22750.
3) Guanine => Xanthine. Guanine + H2O <=> Xanthine + Ammonia (R01676, EC 3.5.4.3). Catalysed by guanine deaminase: guaD (PGA2_c20760).
4) Xanthine => Urate. Reaction R02103 (xdhA, xdhB), as in step 7 of module M00958.

## Deoxyribonucleotide biosynthesis, ADP/GDP/CDP/UDP => dATP/dGTP/dCTP/dUTP (module M00053, partly present)
1) ADP => dADP. dADP + Thioredoxin disulfide + H2O <=> Thioredoxin + ADP (R02017, EC 1.17.4.1). Catalysed by ribonucleoside-diphosphate reductase alpha chain: PGA2_c06450, nrdJ (PGA2_c16580).
2) dADP <=> dATP. ATP + dADP <=> ADP + dATP (R01137, EC 2.7.4.6). Catalysed by nucleoside-diphosphate kinase: ndk.
3) New starting compound: GDP => dGDP. dGDP + Thioredoxin disulfide + H2O <=> GDP + Thioredoxin (R02019, EC 1.17.4.1). Catalysed by ribonucleoside-diphosphate reductase alpha chain: PGA2_c06450, nrdJ.
4) dGDP <=> dGTP. ATP + dGDP <=> ADP + dGTP (R01857, EC 2.7.4.6). Catalysed by nucleoside-diphosphate kinase: ndk.
5) New starting compound: CDP => dCDP. dCDP + Thioredoxin disulfide + H2O <=> Thioredoxin + CDP (R02024, EC 1.17.4.1). Catalysed by ribonucleoside-diphosphate reductase alpha chain: PGA2_c06450, nrdJ.
6) dCDP <=> dCTP. ATP + dCDP <=> ADP + dCTP (R02326, EC 2.7.4.6). Catalysed by nucleoside-diphosphate kinase: ndk.
7) New starting compound: UDP <=> dUDP. dUDP + Thioredoxin disulfide + H2O <=> Thioredoxin + UDP (R02018, EC 1.17.4.1). Catalysed by ribonucleoside-diphosphate reductase alpha chain: PGA2_c06450, nrdJ.
8) dUDP <=> dUTP. ATP + dUDP <=> ADP + dUTP (R02331, EC 2.7.4.6). Catalysed by nucleoside-diphosphate kinase: ndk.

## Pyrimidine deoxyribonucleotide biosynthesis, UDP => dTTP (module M00938, partly present)
1) UDP <=> dUDP. Reaction R02018 (PGA2_c06450, nrdJ), as in step 7 of module M00053.
2) dUDP <=> dUTP. Reaction R02331 (ndk), as in step 8 of module M00053.
3) dUTP => dUMP. dUTP + H2O <=> dUMP + Diphosphate (R02100, EC 3.6.1.23). Catalysed by dUTP diphosphatase: dut (PGA2_c24660).
4) dUMP => dTMP. dUMP + 5,10-Methylenetetrahydrofolate <=> Dihydrofolate + dTMP (R02101, EC 2.1.1.45). Catalysed by thymidylate synthase: thyA (PGA2_c20030).
5) dTMP => dTDP. ATP + dTMP <=> ADP + dTDP (R02094, EC 2.7.4.9). Catalysed by dTMP kinase: PGA2_c07790.
6) dTDP <=> dTTP. ATP + dTDP <=> ADP + dTTP (R02093, EC 2.7.4.6). Catalysed by nucleoside-diphosphate kinase: ndk.

## Further reactions
* AMP => Adenine. AMP + H2O <=> Adenine + D-Ribose 5-phosphate (R00182, EC 3.2.2.4). Catalysed by AMP nucleosidase: amn (PGA2_c32460).
* Adenine <=> AMP. AMP + Diphosphate <=> Adenine + 5-Phospho-alpha-D-ribose 1-diphosphate (R00190, EC 2.4.2.7). Catalysed by adenine phosphoribosyltransferase: apt (PGA2_c05930).
* Adenine => Hypoxanthine. Adenine + H2O <=> Hypoxanthine + Ammonia (R01244, EC 3.5.4.2). Catalysed by adenine deaminase: ade (PGA2_c32450).
* Hypoxanthine => IMP. IMP + Diphosphate <=> Hypoxanthine + 5-Phospho-alpha-D-ribose 1-diphosphate (R01132, EC 2.4.2.8). Catalysed by hypoxanthine phosphoribosyltransferase: hpt (PGA2_c14600).
* dGTP => Deoxyguanosine. dGTP + H2O <=> Deoxyguanosine + Triphosphate (R01856, EC 3.1.5.1). Catalysed by dGTPase: PGA2_c10960.
* dGMP => Deoxyguanosine. dGMP + H2O <=> Deoxyguanosine + Orthophosphate (R01968, EC 3.1.3.5, 3.1.3.89). Catalysed by 5'/3'-nucleotidase: surE; 5'-nucleotidase: PGA2_c33600; 5'-nucleotidase / UDP-sugar diphosphatase: PGA2_c12160.
* Deoxyguanosine <=> Guanine. Deoxyguanosine + Orthophosphate <=> Guanine + 2-Deoxy-D-ribose 1-phosphate (R01969, EC 2.4.2.1). Catalysed by purine-nucleoside phosphorylase: deoD.
* Guanine => GMP. GMP + Diphosphate <=> Guanine + 5-Phospho-alpha-D-ribose 1-diphosphate (R01229, EC 2.4.2.22, 2.4.2.8). Catalysed by hypoxanthine phosphoribosyltransferase: hpt; xanthine phosphoribosyltransferase: gpt (PGA2_c16650).
* dGMP <=> dGDP. ATP + dGMP <=> ADP + dGDP (R02090, EC 2.7.4.8). Catalysed by guanylate kinase: gmk.
* Cytosine => Uracil. Cytosine + H2O <=> Uracil + Ammonia (R00974, EC 3.5.4.1). Catalysed by cytosine/creatinine deaminase: codA (PGA2_c24980).
* Uracil => UMP. UMP + Diphosphate <=> Uracil + 5-Phospho-alpha-D-ribose 1-diphosphate (R00966, EC 2.4.2.9). Catalysed by uracil phosphoribosyltransferase: upp (PGA2_c11960).
* UMP => Uridine. UMP + H2O <=> Uridine + Orthophosphate (R00963, EC 3.1.3.5). Catalysed by 5'/3'-nucleotidase: surE; 5'-nucleotidase / UDP-sugar diphosphatase: PGA2_c12160.
* CMP => Cytidine. CMP + H2O <=> Cytidine + Orthophosphate (R00511, EC 3.1.3.5). Catalysed by 5'/3'-nucleotidase: surE; 5'-nucleotidase / UDP-sugar diphosphatase: PGA2_c12160.
* CMP <=> CDP. ATP + CMP <=> ADP + CDP (R00512, EC 2.7.4.25). Catalysed by CMP/dCMP kinase: cmk (PGA2_c04370).
* Cytidine => Uridine. Cytidine + H2O <=> Uridine + Ammonia (R01878, EC 3.5.4.5). Catalysed by cytidine deaminase: cdd (PGA2_c11930).
* dUMP => dUDP. ATP + dUMP <=> ADP + dUDP (R02098, EC 2.7.4.9). Catalysed by dTMP kinase: PGA2_c07790.
* dUMP => Deoxyuridine. dUMP + H2O <=> Deoxyuridine + Orthophosphate (R02102, EC 3.1.3.5, 3.1.3.89). Catalysed by 5'/3'-nucleotidase: surE; 5'-nucleotidase: PGA2_c33600; 5'-nucleotidase / UDP-sugar diphosphatase: PGA2_c12160.
* Deoxyuridine => dUMP. ATP + Deoxyuridine <=> ADP + dUMP (R02099, EC 2.7.1.21). Catalysed by thymidine kinase: tdk (PGA2_c22670).
* dCMP => Deoxycytidine. dCMP + H2O <=> Deoxycytidine + Orthophosphate (R01664, EC 3.1.3.5, 3.1.3.89). Catalysed by 5'/3'-nucleotidase: surE; 5'-nucleotidase: PGA2_c33600; 5'-nucleotidase / UDP-sugar diphosphatase: PGA2_c12160.
* dCMP <=> dCDP. ATP + dCMP <=> ADP + dCDP (R01665, EC 2.7.4.25). Catalysed by CMP/dCMP kinase: cmk.
* Deoxycytidine => Deoxyuridine. Deoxycytidine + H2O <=> Deoxyuridine + Ammonia (R02485, EC 3.5.4.5). Catalysed by cytidine deaminase: cdd.
* dCTP => dUTP. dCTP + H2O <=> dUTP + Ammonia (R02325, EC 3.5.4.13). Catalysed by dCTP deaminase: PGA2_c11040.
* dTMP => Thymidine. dTMP + H2O <=> Thymidine + Orthophosphate (R01569, EC 3.1.3.5, 3.1.3.89). Catalysed by 5'/3'-nucleotidase: surE; 5'-nucleotidase: PGA2_c33600; 5'-nucleotidase / UDP-sugar diphosphatase: PGA2_c12160.
* Thymidine => dTMP. ATP + Thymidine <=> ADP + dTMP (R01567, EC 2.7.1.21). Catalysed by thymidine kinase: tdk.
* Thymidine <=> Thymine. Thymidine + Orthophosphate <=> Thymine + 2-Deoxy-D-ribose 1-phosphate (R01570, EC 2.4.2.4). Catalysed by thymidine phosphorylase: deoA (PGA2_c11940).
* dTTP => dTMP. dTTP + H2O <=> dTMP + Diphosphate (R11323, EC 3.6.1.9, 3.6.1.-). Catalysed by nucleoside triphosphate diphosphatase: mazG (PGA2_c18660); nucleoside triphosphate pyrophosphatase: PGA2_c01560, PGA2_c33340.
* Adenosine <=> Adenine. Adenosine + Orthophosphate <=> Adenine + alpha-D-Ribose 1-phosphate (R01561, EC 2.4.2.1). Catalysed by purine-nucleoside phosphorylase: deoD; purine-nucleoside/S-methyl-5'-thioadenosine phosphorylase / adenosine deaminase: PGA2_c22750.
* Xanthine => Xanthosine 5'-phosphate. Xanthosine 5'-phosphate + Diphosphate <=> Xanthine + 5-Phospho-alpha-D-ribose 1-diphosphate (R02142, EC 2.4.2.22, 2.4.2.8). Catalysed by hypoxanthine phosphoribosyltransferase: hpt; xanthine phosphoribosyltransferase: gpt.
* Xanthosine 5'-phosphate => Xanthosine. Xanthosine 5'-phosphate + H2O <=> Xanthosine + Orthophosphate (R02719, EC 3.1.3.5). Catalysed by 5'/3'-nucleotidase: surE; 5'-nucleotidase / UDP-sugar diphosphatase: PGA2_c12160.
* Xanthosine <=> Xanthine. Xanthosine + Orthophosphate <=> Xanthine + alpha-D-Ribose 1-phosphate (R02297, EC 2.4.2.1). Catalysed by purine-nucleoside phosphorylase: deoD.
* ATP => AMP. ATP + H2O <=> AMP + Diphosphate (R00087, EC 3.6.1.9). Catalysed by nucleoside triphosphate diphosphatase: mazG.
* GTP => GMP. GTP + H2O <=> GMP + Diphosphate (R00426, EC 3.6.1.9). Catalysed by nucleoside triphosphate diphosphatase: mazG.
* UTP => UMP. UTP + H2O <=> UMP + Diphosphate (R00662, EC 3.6.1.9, 3.6.1.-). Catalysed by nucleoside triphosphate diphosphatase: mazG; nucleoside triphosphate pyrophosphatase: PGA2_c01560, PGA2_c33340.
* CTP => CMP. CTP + H2O <=> CMP + Diphosphate (R00515, EC 3.6.1.9, 3.6.1.-). Catalysed by nucleoside triphosphate diphosphatase: mazG; nucleoside triphosphate pyrophosphatase: PGA2_c01560, PGA2_c33340.
* XTP => Xanthosine 5'-phosphate. XTP + H2O <=> Xanthosine 5'-phosphate + Diphosphate (R02720, EC 3.6.1.66). Catalysed by XTP/dITP diphosphohydrolase: rdgB (PGA2_c33250).
* dIDP <=> dITP. ATP + dIDP <=> ADP + dITP (R03530, EC 2.7.4.6). Catalysed by nucleoside-diphosphate kinase: ndk.
* dITP => 2'-Deoxyinosine 5'-phosphate. dITP + H2O <=> 2'-Deoxyinosine 5'-phosphate + Diphosphate (R03531, EC 3.6.1.66). Catalysed by XTP/dITP diphosphohydrolase: rdgB.
* 2'-Deoxyinosine 5'-phosphate => Deoxyinosine. 2'-Deoxyinosine 5'-phosphate + H2O <=> Deoxyinosine + Orthophosphate (R12958, EC 3.1.3.5, 3.1.3.89). Catalysed by 5'/3'-nucleotidase: surE; 5'-nucleotidase: PGA2_c33600; 5'-nucleotidase / UDP-sugar diphosphatase: PGA2_c12160.
* Deoxyinosine <=> Hypoxanthine. Deoxyinosine + Orthophosphate <=> Hypoxanthine + 2-Deoxy-D-ribose 1-phosphate (R02748, EC 2.4.2.1). Catalysed by purine-nucleoside phosphorylase: deoD.
* IDP <=> ITP. ATP + IDP <=> ADP + ITP (R00722, EC 2.7.4.6). Catalysed by nucleoside-diphosphate kinase: ndk.
* dAMP <=> dADP. ATP + dAMP <=> ADP + dADP (R01547, EC 2.7.4.3). Catalysed by adenylate kinase: adk1, adk2.
* dAMP => Deoxyadenosine. dAMP + H2O <=> Deoxyadenosine + Orthophosphate (R02088, EC 3.1.3.5, 3.1.3.89). Catalysed by 5'/3'-nucleotidase: surE; 5'-nucleotidase: PGA2_c33600; 5'-nucleotidase / UDP-sugar diphosphatase: PGA2_c12160.
* Deoxyadenosine <=> Adenine. Deoxyadenosine + Orthophosphate <=> Adenine + 2-Deoxy-D-ribose 1-phosphate (R02557, EC 2.4.2.1). Catalysed by purine-nucleoside phosphorylase: deoD.

## Modules complete in this genome
* Adenine ribonucleotide biosynthesis, IMP => ADP,ATP (M00049)
* Guanine ribonucleotide biosynthesis, IMP => GDP,GTP (M00050)
* Pyrimidine ribonucleotide biosynthesis, UMP => UDP/UTP,CDP/CTP (M00052)
* Guanine ribonucleotide degradation, GMP => Urate (M00959)
* Adenine ribonucleotide degradation, AMP => Urate (M00958)
